AGORA2 Staphylococcus aureus M1078: Tryptophan metabolism
Organism: Staphylococcus aureus M1078
9 reactions and 14 genes.

1. Acetyl Coenzyme A C-Acetyltransferase, EC 2.3.1.9
   2 Acetyl-CoA ⇌ Acetoacetyl-CoA + CoA  (cytosol)
   Genes: (I892_RS04330 or I892_RS16535 or I892_RS15935) or (I892_RS04330 or I892_RS16535)

2. anthranilate synthase, EC 4.1.3.27
   chorismate + L-glutamine → anthranilate + L-glutamate + H+ + Pyruvate  (cytosol)
   Genes: 1303783.3.776_1.peg or 1303783.3.777_2.peg

3. anthranilate phosphoribosyltransferase, EC 2.4.2.18
   anthranilate + 5-Phospho-alpha-D-ribose 1-diphosphate → Diphosphate + N-(5-Phospho-D-ribosyl)anthranilate  (cytosol)
   Genes: 1303783.3.778_5.peg

4. phosphoribosylanthranilate isomerase, EC 5.3.1.24
   N-(5-Phospho-D-ribosyl)anthranilate ⇌ 1-(2-Carboxyphenylamino)-1-deoxy-D-ribulose 5-phosphate  (cytosol)
   Genes: 1303783.3.780_6.peg

5. indole-3-glycerol-phosphate synthase, EC 4.1.1.48
   1-(2-Carboxyphenylamino)-1-deoxy-D-ribulose 5-phosphate + H+ → C-(3-Indolyl)-glycerol 3-phosphate + CO2 + H2O  (cytosol)
   Genes: 1303783.3.779_9.peg

6. tryptophan synthase (indoleglycerol phosphate), EC 4.2.1.20
   C-(3-Indolyl)-glycerol 3-phosphate + L-serine → Glyceraldehyde 3-phosphate + H2O + L-tryptophan  (cytosol)
   Genes: 1303783.3.781_11.peg or 1303783.3.782_10.peg

7. (1S,2R)-1-C-(indol-3-yl)glycerol 3-phosphate, EC 4.2.1.20
   C-(3-Indolyl)-glycerol 3-phosphate ⇌ Glyceraldehyde 3-phosphate + Indole  (cytosol)
   Genes: I892_RS07915 and I892_RS07910

8. tryptophan synthase (indole), EC 4.2.1.122, 4.2.1.20
   Indole + L-serine → H2O + L-tryptophan  (cytosol)
   Genes: I892_RS07910 and I892_RS07915

9. anthranilate synthase 2, EC 4.1.3.27
   chorismate + Ammonium → anthranilate + H2O + H+ + Pyruvate  (cytosol)
   Genes: I892_RS07890 and I892_RS07885